Path2Models BMID000000141810: Selenocompound metabolism
Organism: Vesicomyosocius okutanii subsp. Calyptogena okutanii (strain HA)
6 reactions and 5 genes.
The model assigns no subsystems; reactions are grouped by the KEGG pathway of their KEGG reaction, so a group may be only a fragment of its pathway. Arrows are two-way because the pipeline did not curate directions.

reaction | equation | compartment | EC | gene rule | PMID
Hydrogen selenide:NADP+ oxidoreductase | 2 H(+) + 3 H2O + 3 NADP(+) + hydrogen selenide ⇌ 5 H(+) + selenous acid + 3 NADPH | intracellular | 1.8.1.2, 1.8.1.9 | COSY_0047 | -
R09367 | H(+) + selenous acid + 4 glutathione ⇌ glutathione disulfide(2-) + 3 H2O + selenodiglutathione(2-) | intracellular | - | - | -
ATP:selenate adenylyltransferase | 2 H(+) + selenic acid + ATP ⇌ 2 H(+) + diphosphate(3-) + adenosine 5'-phosphoselenate | intracellular | 2.7.7.4 | COSY_0089 or MetaCyc_GHZZ_90_MONOMER | -
Selenomethionine:tRNAMet ligase (AMP-forming) | diphosphate(3-) + AMP + Sem-tRNA(Met) ⇌ L-selenomethionine + ATP + tRNA(Met) | intracellular | 6.1.1.10 | COSY_0525 | -
5-methyltetrahydropteroyltri-L-glutamate:L-selenohomocysteine Se-methyltransferase | 5 H(+) + L-selenomethionine + tetrahydropteroyltri-L-glutamate(4-) ⇌ 5 H(+) + selenohomocysteine + 5-methyltetrahydropteroyltri-L-glutamate(4-) | intracellular | 2.1.1.13, 2.1.1.14 | COSY_0466 | -
methaneselenol:NADP+ oxidoreductase | 2 H2O + 2 NADP(+) + methylselenol ⇌ 2 H(+) + Methylselenic acid + 2 NADPH | intracellular | 1.8.1.9 | COSY_0047 | -

Genes: COSY_0047, COSY_0525, COSY_0089, MetaCyc_GHZZ_90_MONOMER, COSY_0466